Vancomycin resistance - Rhodopseudomonas palustris DX-1
KEGG pathway rpx01502
Organism: Rhodopseudomonas palustris DX-1 (Prokaryotes > Bacteria > Alphaproteobacteria > Rhodopseudomonas)
Derived from the reference map by orthology, which does not show that the pathway is active here.
Only part of this genome's gene assignments is listed here.
Class: Human Diseases > Drug resistance: antimicrobial

Vancomycin (VCM) is a glycopeptide antibiotic agent that inhibits the synthesis of peptidolgycan in the production of bacterial cell walls. It is active in most Gram-positive bacteria and acts by binding to the D-Ala-D-Ala C-terminus of pentapeptide, thus blocking the addition of subunits to the peptidoglycan backbone. The resistance to VCM was first described among enterococci in the late 1980s in Europe. Subsequently, vancomycin-resistant enteococci (VRE) have been observed in many countries. The genes encoding resistance are carried on plasmids that can tranfer themselves from cell to cell and on tranponsons that can jump from plamids to the chromosome. Up to now, at least six resistance operon types are characterized, namely VanA, VanB, VanC, VanD, VanE and VanG. The VanA and VanB operons are detected on plasmids or in the chromosome, whereas the rest are found in the chromosome. In addition, Streptomyces, which is non-pathogenic, non-glycopeptide-producing actinomycete, also shows high-level resistance to VCM. In Streptomyces, novel genes (vanK and vanJ) are characterized with no counterparts found in the resistance clusters of pathogenic bacteria. The expression of vancomycin resistance pathway is induced by the VanS-VanR two component system, and D-Ala-D-Lac or D-Ala-D-Ser dipsipeptides are formed in place of D-Ala-D-Ala dipeptide. Thus, VCM cannot bind to pentadepsipeptide[D-Lac] or pentadepsipeptide[D-Ser]. The D-Ala-D-Lac variation shows high levels of resistance to VCM, especially in VanA type, wheras the D-Ala-D-Ser variation shows low levels of resistance. The modified pepidoglycan can interact with cross-linking enzymes (PBPs), thus cell wall is successfully formed.

## Genes
* Rpdx1_1819: phospho-N-acetylmuramoyl-pentapeptide-transferase [K01000; EC 2.7.8.13]
* Rpdx1_2342: alanine racemase [K01775; EC 5.1.1.1]
* Rpdx1_1828: D-alanine--D-alanine ligase [K01921; EC 6.3.2.4]
* Rpdx1_1818: UDP-N-acetylmuramoylalanyl-D-glutamyl-2,6-diaminopimelate/D-alanyl-D-alanyl ligase [K01929; EC 6.3.2.10]
* Rpdx1_1822: UDP-N-acetylglucosamine--N-acetylmuramyl-(pentapeptide) pyrophosphoryl-undecaprenol N-acetylglucosamine transferase [K02563; EC 2.4.1.227]
